A KEGG organism pathway
Organism: Bacillus subtilis PY79 (Prokaryotes > Bacteria > Bacilli > Bacillus)
Derived from the reference map by orthology, which does not show that the pathway is active here.

## Reaction sequence 1 (genes listed for only part of it)
(1) Tetrahydrofolate <=> 5,10-Methylenetetrahydrofolate. 5,10-Methylenetetrahydrofolate + Glycine + H2O <=> Tetrahydrofolate + L-Serine (R00945, EC 2.1.2.1). Catalysed by glycine hydroxymethyltransferase: U712_18575.
(2) 5,10-Methylenetetrahydrofolate <=> 5,10-Methenyltetrahydrofolate. 5,10-Methylenetetrahydrofolate + NADP+ <=> 5,10-Methenyltetrahydrofolate + NADPH (R01220, EC 1.5.1.5). Catalysed by methylenetetrahydrofolate dehydrogenase (NADP+) / methenyltetrahydrofolate cyclohydrolase: U712_11865.
(3) 5,10-Methenyltetrahydrofolate <=> 10-Formyltetrahydrofolate. 5,10-Methenyltetrahydrofolate + H2O <=> 10-Formyltetrahydrofolate + H+ (R01655, EC 3.5.4.9). Catalysed by methylenetetrahydrofolate dehydrogenase (NADP+) / methenyltetrahydrofolate cyclohydrolase: U712_11865.
(4) 10-Formyltetrahydrofolate <=> Tetrahydrofolate. Reaction R00943. No gene is listed for this step.

## Further reactions
- 5-Methyltetrahydrofolate <=> Tetrahydrofolate. 5-Methyltetrahydrofolate + L-Homocysteine <=> Tetrahydrofolate + L-Methionine (R00946, EC 2.1.1.13). Catalysed by methionine synthase / methylenetetrahydrofolate reductase (NADH): U712_05635.
- Tetrahydrofolate <=> 5,10-Methylenetetrahydrofolate. [Protein]-S8-aminomethyldihydrolipoyllysine + Tetrahydrofolate <=> Dihydrolipoylprotein + 5,10-Methylenetetrahydrofolate + Ammonia (R04125, EC 2.1.2.10). Catalysed by glycine cleavage system T protein (aminomethyltransferase): U712_11995.
- 5,10-Methylenetetrahydrofolate <=> Dihydrofolate. dUMP + 5,10-Methylenetetrahydrofolate <=> Dihydrofolate + dTMP (R02101, EC 2.1.1.45). Catalysed by thymidylate synthase: U712_09295, U712_10545.
- Dihydrofolate <=> Tetrahydrofolate. Tetrahydrofolate + NAD+ <=> Dihydrofolate + NADH + H+ (R00936, EC 1.5.1.3). Catalysed by dihydrofolate reductase: U712_10540.
- Dihydrofolate <=> Tetrahydrofolate. Tetrahydrofolate + NADP+ <=> Dihydrofolate + NADPH + H+ (R00939, EC 1.5.1.3). Catalysed by dihydrofolate reductase: U712_10540.
- 5,10-Methylenetetrahydrofolate => 5-Methyltetrahydrofolate. 5-Methyltetrahydrofolate + NAD+ <=> 5,10-Methylenetetrahydrofolate + NADH + H+ (R07168, EC 1.5.1.54). Catalysed by methionine synthase / methylenetetrahydrofolate reductase (NADH): U712_05635.
- 5,10-Methenyltetrahydrofolate => Folinic acid. Folinic acid <=> 5,10-Methenyltetrahydrofolate + H2O (R02300, EC 2.1.2.10). Catalysed by glycine cleavage system T protein (aminomethyltransferase): U712_11995.
- Folinic acid => 5,10-Methenyltetrahydrofolate. ATP + Folinic acid + H+ <=> ADP + Orthophosphate + 5,10-Methenyltetrahydrofolate (R02301, EC 6.3.3.2). Catalysed by 5-formyltetrahydrofolate cyclo-ligase: U712_12160.
- 5,10-Methenyltetrahydrofolate => Tetrahydrofolate. 5'-Phosphoribosylglycinamide + 5,10-Methenyltetrahydrofolate + H2O <=> 5'-Phosphoribosyl-N-formylglycinamide + Tetrahydrofolate (R04326, EC 2.1.2.2). Catalysed by phosphoribosylglycinamide formyltransferase 1: U712_03285.
- 10-Formyltetrahydrofolate => Tetrahydrofolate. 10-Formyltetrahydrofolate + H2O <=> Formate + Tetrahydrofolate (R00944, EC 3.5.1.10). Catalysed by formyltetrahydrofolate deformylase: U712_06840.
- 10-Formyltetrahydrofolate => Tetrahydrofolate. L-Methionyl-tRNA + 10-Formyltetrahydrofolate <=> Tetrahydrofolate + N-Formylmethionyl-tRNA (R03940, EC 2.1.2.9). Catalysed by methionyl-tRNA formyltransferase: U712_08280.
- 10-Formyltetrahydrofolate <=> Tetrahydrofolate. 10-Formyltetrahydrofolate + 5'-Phosphoribosylglycinamide <=> Tetrahydrofolate + 5'-Phosphoribosyl-N-formylglycinamide (R04325, EC 2.1.2.2). Catalysed by phosphoribosylglycinamide formyltransferase 1: U712_03285.
- 10-Formyltetrahydrofolate <=> Tetrahydrofolate. 10-Formyltetrahydrofolate + 1-(5'-Phosphoribosyl)-5-amino-4-imidazolecarboxamide <=> Tetrahydrofolate + 1-(5'-Phosphoribosyl)-5-formamido-4-imidazolecarboxamide (R04560, EC 2.1.2.3). Catalysed by phosphoribosylaminoimidazolecarboxamide formyltransferase / IMP cyclohydrolase: U712_03290.
- Folate => Tetrahydrofolate. Tetrahydrofolate + 2 NAD+ <=> Folate + 2 NADH + 2 H+ (R00937, EC 1.5.1.3). Catalysed by dihydrofolate reductase: U712_10540.
- Folate => Tetrahydrofolate. Tetrahydrofolate + 2 NADP+ <=> Folate + 2 NADPH + 2 H+ (R00940, EC 1.5.1.3). Catalysed by dihydrofolate reductase: U712_10540.
- Folate <=> Dihydrofolate. Dihydrofolate + NAD+ <=> Folate + NADH + H+ (R02235, EC 1.5.1.3). Catalysed by dihydrofolate reductase: U712_10540.
- Folate <=> Dihydrofolate. Dihydrofolate + NADP+ <=> Folate + NADPH + H+ (R02236, EC 1.5.1.3). Catalysed by dihydrofolate reductase: U712_10540.

## Compounds on the reference map, across all species
Tetrahydrofolate; 5,10-Methylenetetrahydrofolate; 10-Formyltetrahydrofolate; Dihydrofolate; 5-Methyltetrahydrofolate; 5,10-Methenyltetrahydrofolate; Folate; 5-Formiminotetrahydrofolate; Folinic acid

The pathway described above: One carbon pool by folate - Bacillus subtilis PY79
KEGG pathway bsp00670
Class: Metabolism > Metabolism of cofactors and vitamins

## Modules complete in this genome
- Tetrahydrofolate biosynthesis, GTP => THF (M00126)
- Betaine biosynthesis, choline => betaine (M00555)
- Glycine cleavage system (M00621)

## Related pathways
- Folate biosynthesis
